AGORA2 Arcobacter butzleri RM4018: Vitamin B6 metabolism
Organism: Arcobacter butzleri RM4018
12 reactions and 9 genes.

1. O-Phospho-4-hydroxy-L-threonine:2-oxoglutarate aminotransferase, EC 2.6.1.52
   L-glutamate + 2-Oxo-3-hydroxy-4-phosphobutanoate <-> 2-Oxoglutarate + O-Phospho-4-hydroxy-L-threonine  (cytosol)
   Genes: 367737.6.134.peg

2. 4-Hydroxy-L-threonine synthase, EC 4.2.3.1
   H2O + O-Phospho-4-hydroxy-L-threonine -> 4-Hydroxy-L-threonine + phosphate  (cytosol)
   Genes: g.1095.peg.1654

3. Pyridoxine 5-phosphate synthase, EC 2.6.99.2
   1-deoxy-D-xylulose 5-phosphate + NAD+ + O-Phospho-4-hydroxy-L-threonine -> CO2 + 2 H2O + H+ + NADH + Pyridoxine 5-phosphate + phosphate  (cytosol)
   Genes: 367737.4.peg.637

4. Pyridoxine 5-Phosphate Oxidase, EC 1.4.3.5
   O2 + Pyridoxine 5-phosphate -> Hydrogen peroxide + Pyridoxal 5-phosphate  (cytosol)
   Genes: 367737.6.1511.peg

5. pyridoxine 5-phosphate oxidase (anaerboic, EC 1.4.3.5
   NAD+ + Pyridoxine 5-phosphate -> H+ + NADH + Pyridoxal 5-phosphate  (cytosol)
   Genes: 367737.4.peg.1512

6. NAD-dependent threonine 4-phosphate dehydrogenase, EC 1.1.1.262
   NAD+ + O-Phospho-4-hydroxy-L-threonine <-> 2-Amino-3-oxo-4-phosphonooxybutyrate + H+ + NADH  (cytosol)
   Genes: 367737.6.637_6.peg

7. 4-hydroxythreonine-4-phosphate dehydrogenase, EC 1.1.1.262
   2-Amino-3-oxo-4-phosphonooxybutyrate + H+ -> 3-Amino-2-oxopropyl phosphate + CO2  (cytosol)
   Genes: g.1095.peg.1378

8. pyridoxine 5-phosphate synthase, EC 2.6.99.2
   3-Amino-2-oxopropyl phosphate + 1-deoxy-D-xylulose 5-phosphate -> 2 H2O + H+ + Pyridoxine 5-phosphate + phosphate  (cytosol)
   Genes: 367737.6.638.peg

9. Pyridoxamine Kinase, EC 2.7.1.35
   ATP + Pyridoxamine -> ADP + H+ + Pyridoxamine 5-phosphate  (cytosol)
   Genes: g.1095.peg.1641

10. Pyridoxamine 5-Phosphate Oxidase, EC 1.4.3.5
   H2O + O2 + Pyridoxamine 5-phosphate -> Hydrogen peroxide + Ammonium + Pyridoxal 5-phosphate  (cytosol)
   Genes: 367737.4.peg.1512

11. Pyridoxal Kinase, EC 2.7.1.35
   ATP + Pyridoxal -> ADP + H+ + Pyridoxal 5-phosphate  (cytosol)
   Genes: g.1095.peg.1641

12. Pyridoxine Kinase, EC 2.7.1.35
   ATP + Pyridoxine -> ADP + H+ + Pyridoxine 5-phosphate  (cytosol)
   Genes: g.1095.peg.1641